One subsystem of Coproplasma_avistercoris_corn_gapFilled_adapted (ParkinsonLab/Chicken_microbiome), a genome-scale metabolic model of an organism or community that the file does not name: 9 reactions and 2 genes.

1. alpha-D-Glucose 1-phosphate 1,6-phosphomutase, EC 5.4.2.2, 2.7.5.1
   Glucose-1-phosphate <-> D-glucose-6-phosphate  (cytosol)
   Genes: k141_209_825_2357

2. D-glucose-6-phosphate aldose-ketose-isomerase, EC 5.3.1.9
   D-glucose-6-phosphate <-> D-fructose-6-phosphate  (cytosol)
   Genes: k141_691_5451_4084

3. beta-D-Glucose 6-phosphate ketol-isomerase, EC 5.3.1.9
   beta-D-Glucose 6-phosphate <-> D-fructose-6-phosphate  (cytosol)
   Genes: k141_691_5451_4084

4. alpha-D-Glucose 6-phosphate ketol-isomerase, EC 5.3.1.9
   D-glucose-6-phosphate <-> beta-D-Glucose 6-phosphate  (cytosol)
   Genes: k141_691_5451_4084

5. alpha-D-glucose 1,6-phosphomutase, EC 5.4.2.2, 2.7.5.1
   Glucose-1-phosphate <-> beta-D-Glucose 6-phosphate  (cytosol)
   Genes: k141_209_825_2357

6. D-Ribose 1,5-phosphomutase, EC 5.4.2.2, 2.7.5.1
   Ribose 1-phosphate <-> ribose-5-phosphate  (cytosol)
   Genes: k141_209_825_2357

7. alpha-D-Hexose 1-phosphate 1,6-phosphomutase, EC 5.4.2.2, 2.7.5.1
   alpha-D-Hexose 1-phosphate <-> alpha-D-Hexose 6-phosphate  (cytosol)
   Genes: k141_209_825_2357

8. D-Ribose 1,5-phosphomutase, EC 5.4.2.2, 2.7.5.1
   Ribose 1-phosphate <-> alpha-D-Ribose 5-phosphate  (cytosol)
   Genes: k141_209_825_2357

9. alpha-D-Glucose 6-phosphate ketol-isomerase, EC 5.3.1.9
   6-O-phosphonato-alpha-D-glucopyranose <-> 6-O-phosphonato-beta-D-fructofuranose  (cytosol)
   Genes: k141_691_5451_4084

Subsystem: sucrose degradation II (sucrose synthase)